One subsystem of Lactobacillus_SEED_model (SizheQiu/LbPtEPS), a genome-scale metabolic model of an organism or community that the file does not name: 10 reactions and 8 genes.
The model file names no subsystems; reactions are grouped by the subsystem or pathway that their identifiers have in BiGG, VMH, KEGG or MetaCyc, so a group may be only a fragment of its pathway.

1. 2 amino 4 hydroxy 6 D erythro 1 2 3 trihydroxypropyl 7 8 dihydropteridine glycolaldehyde lyase, EC 4.1.2.25
   Dihydroneopterin <-> Glycolaldehyde + 6-hydroxymethyl dihydropterin  (cytosol_0)
   Genes: 1_2824

2. ATP 2 amino 4 hydroxy 6 hydroxymethyl 7 8 dihydropteridine 6 pyrophosphotransferase, EC 2.7.6.3
   ATP + 6-hydroxymethyl dihydropterin <-> AMP + H+ + 2-Amino-4-hydroxy-6-hydroxymethyl-7-8-dihydropteridinediphosphate  (cytosol_0)
   Genes: 1_2823

3. 2 amino 4 hydroxy 6 hydroxymethyl 7 8 dihydropteridine diphosphate 4 aminobenzoate 2 amino 4 hydroxydihydropteridine 6 methenyltransferase, EC 2.5.1.15
   ABEE + 2-Amino-4-hydroxy-6-hydroxymethyl-7-8-dihydropteridinediphosphate -> PPi + H+ + Dihydropteroate  (cytosol_0)
   Genes: 1_2819 or 1_1725

4. 2 amino 4 hydroxy 6 hydroxymethyl 7 8 dihydropteridine 4 aminobenzoate 2 amino 4 hydroxydihydropteridine 6 methenyltransferase, EC 2.5.1.15
   ABEE + 6-hydroxymethyl dihydropterin <-> H2O + Dihydropteroate  (cytosol_0)
   Genes: 1_2819 or 1_1725

5. 7,8-dihydropteroate:L-glutamate ligase (ADP-forming), EC 6.3.2.12, 6.3.2.17
   ATP + L-Glutamate + Dihydropteroate -> ADP + Phosphate + H+ + Dihydrofolate  (cytosol_0)
   Genes: (1_2821 or 1_1973) and (1_1973 or 1_2821)

6. GTP 8 9 hydrolase, EC 3.5.4.16
   H2O + GTP -> Formamidopyrimidine nucleoside triphosphate  (cytosol_0)
   Genes: 1_2822 or 1_2847

7. formamidopyrimidine nucleoside triphosphate amidohydrolase, EC 3.5.4.16
   H2O + Formamidopyrimidine nucleoside triphosphate <-> Formate + H+ + 2,5-Diaminopyrimidine nucleoside triphosphate  (cytosol_0)
   Genes: 1_2822 or 1_2847

8. 2 5 Diaminopyrimidine nucleoside triphosphate mutase, EC 3.5.4.16
   2,5-Diaminopyrimidine nucleoside triphosphate <-> 2,5-Diamino-6-(5'-triphosphoryl-3',4'-trihydroxy-2'-oxopentyl)- amino-4-oxopyrimidine  (cytosol_0)
   Genes: 1_2822 or 1_2847

9. 2 Amino 4 hydroxy 6 erythro 1 2 3 trihydroxypropyl dihydropteridine triphosphate hydrolase, EC 3.5.4.16
   2,5-Diamino-6-(5'-triphosphoryl-3',4'-trihydroxy-2'-oxopentyl)- amino-4-oxopyrimidine -> H2O + 7,8-Dihydroneopterin 3'-triphosphate  (cytosol_0)
   Genes: 1_2822 or 1_2847

10. Tetrahydrofolate:L-glutamate gamma-ligase (ADP-forming), EC 6.3.2.17
   ATP + L-Glutamate + Tetrahydrofolate -> ADP + Phosphate + H+ + THF-L-glutamate  (cytosol_0)
   Genes: (1_2821 or 1_1973) and (1_1973 or 1_2821)

Subsystem: Folate biosynthesis